The Consensus Genome-Scale Metabolic Model of Yeast (hongzhonglu/digital_cell_course): Glycerophospholipid metabolism
Organism: Saccharomyces cerevisiae S288C
109 reactions and 12 genes.

- dihydroxyacetone phosphate + H+ + NADH => glycerol 3-phosphate + NAD in the cytoplasm. glycerol-3-phosphate dehydrogenase (NAD) (EC 1.1.1.8), encoded by GPD1 [YDL022W] or GPD2 [YOL059W]. PMID 8196651. KEGG R00842; MetaNetX MNXR99876.
- phosphatidyl-L-serine (1-16:0, 2-16:1) => CO2 + phosphatidylethanolamine (1-16:0, 2-16:1) in the mitochondrial membrane. PS decarboxylase (1-16:0, 2-16:1), mitochondrial membrane (EC 4.1.1.65), encoded by PSD1 [YNL169C]. PMID 22345606. model.S(1588,1156) curated (PR #222)
- phosphatidyl-L-serine (1-16:1, 2-16:1) => CO2 + phosphatidylethanolamine (1-16:1, 2-16:1) in the mitochondrial membrane. PS decarboxylase (1-16:1, 2-16:1), mitochondrial membrane (EC 4.1.1.65), encoded by PSD1 [YNL169C]. PMID 22345606. model.S(1588,1157) curated (PR #222)
- phosphatidyl-L-serine (1-18:0, 2-16:1) => CO2 + phosphatidylethanolamine (1-18:0, 2-16:1) in the mitochondrial membrane. PS decarboxylase (1-18:0, 2-16:1), mitochondrial membrane (EC 4.1.1.65), encoded by PSD1 [YNL169C]. PMID 22345606. model.S(1588,1158) curated (PR #222)
- phosphatidyl-L-serine (1-18:1, 2-16:1) => CO2 + phosphatidylethanolamine (1-18:1, 2-16:1) in the mitochondrial membrane. PS decarboxylase (1-18:1, 2-16:1), mitochondrial membrane (EC 4.1.1.65), encoded by PSD1 [YNL169C]. PMID 22345606. model.S(1588,1159) curated (PR #222)
- phosphatidyl-L-serine (1-16:0, 2-18:1) => CO2 + phosphatidylethanolamine (1-16:0, 2-18:1) in the mitochondrial membrane. PS decarboxylase (1-16:0, 2-18:1), mitochondrial membrane (EC 4.1.1.65), encoded by PSD1 [YNL169C]. PMID 22345606. model.S(1588,1160) curated (PR #222)
- phosphatidyl-L-serine (1-16:1, 2-18:1) => CO2 + phosphatidylethanolamine (1-16:1, 2-18:1) in the mitochondrial membrane. PS decarboxylase (1-16:1, 2-18:1), mitochondrial membrane (EC 4.1.1.65), encoded by PSD1 [YNL169C]. PMID 22345606. model.S(1588,1161) curated (PR #222)
- phosphatidyl-L-serine (1-18:0, 2-18:1) => CO2 + phosphatidylethanolamine (1-18:0, 2-18:1) in the mitochondrial membrane. PS decarboxylase (1-18:0, 2-18:1), mitochondrial membrane (EC 4.1.1.65), encoded by PSD1 [YNL169C]. PMID 22345606. model.S(1588,1162) curated (PR #222)
- phosphatidyl-L-serine (1-18:1, 2-18:1) => CO2 + phosphatidylethanolamine (1-18:1, 2-18:1) in the mitochondrial membrane. PS decarboxylase (1-18:1, 2-18:1), mitochondrial membrane (EC 4.1.1.65), encoded by PSD1 [YNL169C]. PMID 22345606. model.S(1588,1163) curated (PR #222)
- phosphatidylethanolamine (1-16:0, 2-16:1) + S-adenosyl-L-methionine => H+ + S-adenosyl-L-homocysteine + phosphatidyl-N-methylethanolamine (1-16:0, 2-16:1) in the endoplasmic reticulum membrane. PE methyltransferase (1-16:0, 2-16:1), ER membrane (EC 2.1.1.17, 2.1.1.71), encoded by CHO2 [YGR157W] or OPI3 [YJR073C]. PMID 22345606.
- S-adenosyl-L-methionine + phosphatidyl-N-methylethanolamine (1-16:0, 2-16:1) => H+ + S-adenosyl-L-homocysteine + phosphatidyl-N,N-dimethylethanolamine (1-16:0, 2-16:1) in the endoplasmic reticulum membrane. phosphatidyl-N-methylethanolamine methyltransferase (1-16:0, 2-16:1), ER membrane (EC 2.1.1.17, 2.1.1.71), encoded by OPI3 [YJR073C]. PMID 22345606.
- S-adenosyl-L-methionine + phosphatidyl-N,N-dimethylethanolamine (1-16:0, 2-16:1) => H+ + S-adenosyl-L-homocysteine + phosphatidylcholine (1-16:0, 2-16:1) in the endoplasmic reticulum membrane. phosphatidyl-N,N-dimethylethanolamine methyltransferase (1-16:0, 2-16:1), ER membrane (EC 2.1.1.17, 2.1.1.71), encoded by OPI3 [YJR073C]. PMID 22345606.
- S-adenosyl-L-methionine + phosphatidylethanolamine (1-16:0, 2-18:1) => H+ + S-adenosyl-L-homocysteine + phosphatidyl-N-methylethanolamine (1-16:0, 2-18:1) in the endoplasmic reticulum membrane. PE methyltransferase (1-16:0, 2-18:1), ER membrane (EC 2.1.1.17, 2.1.1.71), encoded by CHO2 [YGR157W] or OPI3 [YJR073C]. PMID 22345606.
- S-adenosyl-L-methionine + phosphatidyl-N-methylethanolamine (1-16:0, 2-18:1) => H+ + S-adenosyl-L-homocysteine + phosphatidyl-N,N-dimethylethanolamine (1-16:0, 2-18:1) in the endoplasmic reticulum membrane. phosphatidyl-N-methylethanolamine methyltransferase (1-16:0, 2-18:1), ER membrane (EC 2.1.1.17, 2.1.1.71), encoded by OPI3 [YJR073C]. PMID 22345606.
- S-adenosyl-L-methionine + phosphatidyl-N,N-dimethylethanolamine (1-16:0, 2-18:1) => H+ + S-adenosyl-L-homocysteine + phosphatidylcholine (1-16:0, 2-18:1) in the endoplasmic reticulum membrane. phosphatidyl-N,N-dimethylethanolamine methyltransferase (1-16:0, 2-18:1), ER membrane (EC 2.1.1.17, 2.1.1.71), encoded by OPI3 [YJR073C]. PMID 22345606.
- S-adenosyl-L-methionine + phosphatidylethanolamine (1-16:1, 2-18:1) => H+ + S-adenosyl-L-homocysteine + phosphatidyl-N-methylethanolamine (1-16:1, 2-18:1) in the endoplasmic reticulum membrane. PE methyltransferase (1-16:1, 2-18:1), ER membrane (EC 2.1.1.17, 2.1.1.71), encoded by CHO2 [YGR157W] or OPI3 [YJR073C]. PMID 22345606.
- S-adenosyl-L-methionine + phosphatidyl-N-methylethanolamine (1-16:1, 2-18:1) => H+ + S-adenosyl-L-homocysteine + phosphatidyl-N,N-dimethylethanolamine (1-16:1, 2-18:1) in the endoplasmic reticulum membrane. phosphatidyl-N-methylethanolamine methyltransferase (1-16:1, 2-18:1), ER membrane (EC 2.1.1.17, 2.1.1.71), encoded by OPI3 [YJR073C]. PMID 22345606.
- S-adenosyl-L-methionine + phosphatidyl-N,N-dimethylethanolamine (1-16:1, 2-18:1) => H+ + S-adenosyl-L-homocysteine + phosphatidylcholine (1-16:1, 2-18:1) in the endoplasmic reticulum membrane. phosphatidyl-N,N-dimethylethanolamine methyltransferase (1-16:1, 2-18:1), ER membrane (EC 2.1.1.17, 2.1.1.71), encoded by OPI3 [YJR073C]. PMID 22345606.
- S-adenosyl-L-methionine + phosphatidylethanolamine (1-18:0, 2-18:1) => H+ + S-adenosyl-L-homocysteine + phosphatidyl-N-methylethanolamine (1-18:0, 2-18:1) in the endoplasmic reticulum membrane. PE methyltransferase (1-18:0, 2-18:1), ER membrane (EC 2.1.1.17, 2.1.1.71), encoded by CHO2 [YGR157W] or OPI3 [YJR073C]. PMID 22345606.
- S-adenosyl-L-methionine + phosphatidyl-N-methylethanolamine (1-18:0, 2-18:1) => H+ + S-adenosyl-L-homocysteine + phosphatidyl-N,N-dimethylethanolamine (1-18:0, 2-18:1) in the endoplasmic reticulum membrane. phosphatidyl-N-methylethanolamine methyltransferase (1-18:0, 2-18:1), ER membrane (EC 2.1.1.17, 2.1.1.71), encoded by OPI3 [YJR073C]. PMID 22345606.
- S-adenosyl-L-methionine + phosphatidyl-N,N-dimethylethanolamine (1-18:0, 2-18:1) => H+ + S-adenosyl-L-homocysteine + phosphatidylcholine (1-18:0, 2-18:1) in the endoplasmic reticulum membrane. phosphatidyl-N,N-dimethylethanolamine methyltransferase (1-18:0, 2-18:1), ER membrane (EC 2.1.1.17, 2.1.1.71), encoded by OPI3 [YJR073C]. PMID 22345606.
- H+ + diglyceride (1-16:0, 2-16:1) + CTP => phosphatidate (1-16:0, 2-16:1) + CDP in the endoplasmic reticulum membrane. DAG kinase (1-16:0, 2-16:1), ER membrane (EC 2.7.1.174), encoded by DGK1 [YOR311C]. PMID 22345606. model.S(1281,1204) curated (PR #222)
- H+ + phosphatidate (1-16:0, 2-16:1) + CTP <=> diphosphate + CDP-diacylglycerol (1-16:0, 2-16:1) in the endoplasmic reticulum membrane. CDP-diacylglycerol synthase (1-16:0, 2-16:1), ER membrane (EC 2.7.7.41), encoded by CDS1 [YBR029C]. PMID 22345606.
- CDP-diacylglycerol (1-16:0, 2-16:1) + L-serine => 2 H+ + CMP + phosphatidyl-L-serine (1-16:0, 2-16:1) in the endoplasmic reticulum membrane. PS synthase (1-16:0, 2-16:1), ER membrane (EC 2.7.8.8), encoded by CHO1 [YER026C]. PMID 22345606. model.S(1281,1138) curated (PR #222)
- H+ + diglyceride (1-16:1, 2-16:1) + CTP => phosphatidate (1-16:1, 2-16:1) + CDP in the endoplasmic reticulum membrane. DAG kinase (1-16:1, 2-16:1), ER membrane (EC 2.7.1.174), encoded by DGK1 [YOR311C]. PMID 22345606. model.S(1281,1205) curated (PR #222)
- H+ + phosphatidate (1-16:1, 2-16:1) + CTP <=> diphosphate + CDP-diacylglycerol (1-16:1, 2-16:1) in the endoplasmic reticulum membrane. CDP-diacylglycerol synthase (1-16:1, 2-16:1), ER membrane (EC 2.7.7.41), encoded by CDS1 [YBR029C]. PMID 22345606.
- CDP-diacylglycerol (1-16:1, 2-16:1) + L-serine => 2 H+ + CMP + phosphatidyl-L-serine (1-16:1, 2-16:1) in the endoplasmic reticulum membrane. PS synthase (1-16:1, 2-16:1), ER membrane (EC 2.7.8.8), encoded by CHO1 [YER026C]. PMID 22345606. model.S(1281,1139) curated (PR #222)
- H+ + diglyceride (1-18:0, 2-16:1) + CTP => phosphatidate (1-18:0, 2-16:1) + CDP in the endoplasmic reticulum membrane. DAG kinase (1-18:0, 2-16:1), ER membrane (EC 2.7.1.174), encoded by DGK1 [YOR311C]. PMID 22345606. model.S(1281,1206) curated (PR #222)
- H+ + phosphatidate (1-18:0, 2-16:1) + CTP <=> diphosphate + CDP-diacylglycerol (1-18:0, 2-16:1) in the endoplasmic reticulum membrane. CDP-diacylglycerol synthase (1-18:0, 2-16:1), ER membrane (EC 2.7.7.41), encoded by CDS1 [YBR029C]. PMID 22345606.
- CDP-diacylglycerol (1-18:0, 2-16:1) + L-serine => 2 H+ + CMP + phosphatidyl-L-serine (1-18:0, 2-16:1) in the endoplasmic reticulum membrane. PS synthase (1-18:0, 2-16:1), ER membrane (EC 2.7.8.8), encoded by CHO1 [YER026C]. PMID 22345606. model.S(1281,1140) curated (PR #222)
- H+ + diglyceride (1-18:1, 2-16:1) + CTP => phosphatidate (1-18:1, 2-16:1) + CDP in the endoplasmic reticulum membrane. DAG kinase (1-18:1, 2-16:1), ER membrane (EC 2.7.1.174), encoded by DGK1 [YOR311C]. PMID 22345606. model.S(1281,1207) curated (PR #222)
- H+ + diglyceride (1-16:0, 2-18:1) + CTP => phosphatidate (1-16:0, 2-18:1) + CDP in the endoplasmic reticulum membrane. DAG kinase (1-16:0, 2-18:1), ER membrane (EC 2.7.1.174), encoded by DGK1 [YOR311C]. PMID 22345606. model.S(1281,1208) curated (PR #222)
- H+ + phosphatidate (1-16:0, 2-18:1) + CTP <=> diphosphate + CDP-diacylglycerol (1-16:0, 2-18:1) in the endoplasmic reticulum membrane. CDP-diacylglycerol synthase (1-16:0, 2-18:1), ER membrane (EC 2.7.7.41), encoded by CDS1 [YBR029C]. PMID 22345606.
- CDP-diacylglycerol (1-16:0, 2-18:1) + L-serine => 2 H+ + CMP + phosphatidyl-L-serine (1-16:0, 2-18:1) in the endoplasmic reticulum membrane. PS synthase (1-16:0, 2-18:1), ER membrane (EC 2.7.8.8), encoded by CHO1 [YER026C]. PMID 22345606. model.S(1281,1142) curated (PR #222)
- H+ + diglyceride (1-16:1, 2-18:1) + CTP => phosphatidate (1-16:1, 2-18:1) + CDP in the endoplasmic reticulum membrane. DAG kinase (1-16:1, 2-18:1), ER membrane (EC 2.7.1.174), encoded by DGK1 [YOR311C]. PMID 22345606. model.S(1281,1209) curated (PR #222)
- H+ + phosphatidate (1-16:1, 2-18:1) + CTP <=> diphosphate + CDP-diacylglycerol (1-16:1, 2-18:1) in the endoplasmic reticulum membrane. CDP-diacylglycerol synthase (1-16:1, 2-18:1), ER membrane (EC 2.7.7.41), encoded by CDS1 [YBR029C]. PMID 22345606.
- CDP-diacylglycerol (1-16:1, 2-18:1) + L-serine => 2 H+ + CMP + phosphatidyl-L-serine (1-16:1, 2-18:1) in the endoplasmic reticulum membrane. PS synthase (1-16:1, 2-18:1), ER membrane (EC 2.7.8.8), encoded by CHO1 [YER026C]. PMID 22345606. model.S(1281,1143) curated (PR #222)
- H+ + diglyceride (1-18:0, 2-18:1) + CTP => phosphatidate (1-18:0, 2-18:1) + CDP in the endoplasmic reticulum membrane. DAG kinase (1-18:0, 2-18:1), ER membrane (EC 2.7.1.174), encoded by DGK1 [YOR311C]. PMID 22345606. model.S(1281,1210) curated (PR #222)
- H+ + phosphatidate (1-18:0, 2-18:1) + CTP <=> diphosphate + CDP-diacylglycerol (1-18:0, 2-18:1) in the endoplasmic reticulum membrane. CDP-diacylglycerol synthase (1-18:0, 2-18:1), ER membrane (EC 2.7.7.41), encoded by CDS1 [YBR029C]. PMID 22345606.
- CDP-diacylglycerol (1-18:0, 2-18:1) + L-serine => 2 H+ + CMP + phosphatidyl-L-serine (1-18:0, 2-18:1) in the endoplasmic reticulum membrane. PS synthase (1-18:0, 2-18:1), ER membrane (EC 2.7.8.8), encoded by CHO1 [YER026C]. PMID 22345606. model.S(1281,1144) curated (PR #222)
- H+ + diglyceride (1-18:1, 2-18:1) + CTP => phosphatidate (1-18:1, 2-18:1) + CDP in the endoplasmic reticulum membrane. DAG kinase (1-18:1, 2-18:1), ER membrane (EC 2.7.1.174), encoded by DGK1 [YOR311C]. PMID 22345606. model.S(1281,1211) curated (PR #222)
- CDP-diacylglycerol (1-16:0, 2-16:1) + phosphatidylglycerol (1-16:0, 2-16:1) => 2 H+ + CMP + cardiolipin (1-16:0, 2-16:1, 3-16:0, 4-16:1) in the mitochondrial membrane. CL synthase (1-16:0, 2-16:1, 3-16:0, 4-16:1), mitochondrial membrane (EC 2.7.8.41), encoded by CRD1 [YDL142C]. PMID 22345606. model.S(1588,1240) curated (PR #222)
- CDP-diacylglycerol (1-16:0, 2-16:1) + phosphatidylglycerol (1-16:1, 2-16:1) => 2 H+ + CMP + cardiolipin (1-16:0, 2-16:1, 3-16:1, 4-16:1) in the mitochondrial membrane. CL synthase (1-16:0, 2-16:1, 3-16:1, 4-16:1), mitochondrial membrane (EC 2.7.8.41), encoded by CRD1 [YDL142C]. PMID 22345606. model.S(1588,1241) curated (PR #222)
- CDP-diacylglycerol (1-16:0, 2-16:1) + phosphatidylglycerol (1-18:0, 2-16:1) => 2 H+ + CMP + cardiolipin (1-16:0, 2-16:1, 3-18:0, 4-16:1) in the mitochondrial membrane. CL synthase (1-16:0, 2-16:1, 3-18:0, 4-16:1), mitochondrial membrane (EC 2.7.8.41), encoded by CRD1 [YDL142C]. PMID 22345606. model.S(1588,1242) curated (PR #222)
- CDP-diacylglycerol (1-16:0, 2-16:1) + phosphatidylglycerol (1-18:1, 2-16:1) => 2 H+ + CMP + cardiolipin (1-16:0, 2-16:1, 3-18:1, 4-16:1) in the mitochondrial membrane. CL synthase (1-16:0, 2-16:1, 3-18:1, 4-16:1), mitochondrial membrane (EC 2.7.8.41), encoded by CRD1 [YDL142C]. PMID 22345606. model.S(1588,1243) curated (PR #222)
- CDP-diacylglycerol (1-16:0, 2-16:1) + phosphatidylglycerol (1-16:0, 2-18:1) => 2 H+ + CMP + cardiolipin (1-16:0, 2-16:1, 3-16:0, 4-18:1) in the mitochondrial membrane. CL synthase (1-16:0, 2-16:1, 3-16:0, 4-18:1), mitochondrial membrane (EC 2.7.8.41), encoded by CRD1 [YDL142C]. PMID 22345606. model.S(1588,1244) curated (PR #222)
- CDP-diacylglycerol (1-16:0, 2-16:1) + phosphatidylglycerol (1-16:1, 2-18:1) => 2 H+ + CMP + cardiolipin (1-16:0, 2-16:1, 3-16:1, 4-18:1) in the mitochondrial membrane. CL synthase (1-16:0, 2-16:1, 3-16:1, 4-18:1), mitochondrial membrane (EC 2.7.8.41), encoded by CRD1 [YDL142C]. PMID 22345606. model.S(1588,1245) curated (PR #222)
- CDP-diacylglycerol (1-16:1, 2-16:1) + phosphatidylglycerol (1-16:0, 2-16:1) => 2 H+ + CMP + cardiolipin (1-16:1, 2-16:1, 3-16:0, 4-16:1) in the mitochondrial membrane. CL synthase (1-16:1, 2-16:1, 3-16:0, 4-16:1), mitochondrial membrane (EC 2.7.8.41), encoded by CRD1 [YDL142C]. PMID 22345606. model.S(1588,1246) curated (PR #222)
- CDP-diacylglycerol (1-16:1, 2-16:1) + phosphatidylglycerol (1-16:1, 2-16:1) => 2 H+ + CMP + cardiolipin (1-16:1, 2-16:1, 3-16:1, 4-16:1) in the mitochondrial membrane. CL synthase (1-16:1, 2-16:1, 3-16:1, 4-16:1), mitochondrial membrane (EC 2.7.8.41), encoded by CRD1 [YDL142C]. PMID 22345606. model.S(1588,1247) curated (PR #222)
- CDP-diacylglycerol (1-16:1, 2-16:1) + phosphatidylglycerol (1-18:0, 2-16:1) => 2 H+ + CMP + cardiolipin (1-16:1, 2-16:1, 3-18:0, 4-16:1) in the mitochondrial membrane. CL synthase (1-16:1, 2-16:1, 3-18:0, 4-16:1), mitochondrial membrane (EC 2.7.8.41), encoded by CRD1 [YDL142C]. PMID 22345606. model.S(1588,1248) curated (PR #222)
- CDP-diacylglycerol (1-16:1, 2-16:1) + phosphatidylglycerol (1-18:1, 2-16:1) => 2 H+ + CMP + cardiolipin (1-16:1, 2-16:1, 3-18:1, 4-16:1) in the mitochondrial membrane. CL synthase (1-16:1, 2-16:1, 3-18:1, 4-16:1), mitochondrial membrane (EC 2.7.8.41), encoded by CRD1 [YDL142C]. PMID 22345606. model.S(1588,1249) curated (PR #222)
- CDP-diacylglycerol (1-16:1, 2-16:1) + phosphatidylglycerol (1-16:0, 2-18:1) => 2 H+ + CMP + cardiolipin (1-16:1, 2-16:1, 3-16:0, 4-18:1) in the mitochondrial membrane. CL synthase (1-16:1, 2-16:1, 3-16:0, 4-18:1), mitochondrial membrane (EC 2.7.8.41), encoded by CRD1 [YDL142C]. PMID 22345606. model.S(1588,1250) curated (PR #222)
- CDP-diacylglycerol (1-16:1, 2-16:1) + phosphatidylglycerol (1-16:1, 2-18:1) => 2 H+ + CMP + cardiolipin (1-16:1, 2-16:1, 3-16:1, 4-18:1) in the mitochondrial membrane. CL synthase (1-16:1, 2-16:1, 3-16:1, 4-18:1), mitochondrial membrane (EC 2.7.8.41), encoded by CRD1 [YDL142C]. PMID 22345606. model.S(1588,1251) curated (PR #222)
- CDP-diacylglycerol (1-18:0, 2-16:1) + phosphatidylglycerol (1-16:0, 2-16:1) => 2 H+ + CMP + cardiolipin (1-18:0, 2-16:1, 3-16:0, 4-16:1) in the mitochondrial membrane. CL synthase (1-18:0, 2-16:1, 3-16:0, 4-16:1), mitochondrial membrane (EC 2.7.8.41), encoded by CRD1 [YDL142C]. PMID 22345606. model.S(1588,1252) curated (PR #222)
- CDP-diacylglycerol (1-18:0, 2-16:1) + phosphatidylglycerol (1-16:1, 2-16:1) => 2 H+ + CMP + cardiolipin (1-18:0, 2-16:1, 3-16:1, 4-16:1) in the mitochondrial membrane. CL synthase (1-18:0, 2-16:1, 3-16:1, 4-16:1), mitochondrial membrane (EC 2.7.8.41), encoded by CRD1 [YDL142C]. PMID 22345606. model.S(1588,1253) curated (PR #222)
- CDP-diacylglycerol (1-18:0, 2-16:1) + phosphatidylglycerol (1-18:0, 2-16:1) => 2 H+ + CMP + cardiolipin (1-18:0, 2-16:1, 3-18:0, 4-16:1) in the mitochondrial membrane. CL synthase (1-18:0, 2-16:1, 3-18:0, 4-16:1), mitochondrial membrane (EC 2.7.8.41), encoded by CRD1 [YDL142C]. PMID 22345606. model.S(1588,1254) curated (PR #222)
- CDP-diacylglycerol (1-18:0, 2-16:1) + phosphatidylglycerol (1-18:1, 2-16:1) => 2 H+ + CMP + cardiolipin (1-18:0, 2-16:1, 3-18:1, 4-16:1) in the mitochondrial membrane. CL synthase (1-18:0, 2-16:1, 3-18:1, 4-16:1), mitochondrial membrane (EC 2.7.8.41), encoded by CRD1 [YDL142C]. PMID 22345606. model.S(1588,1255) curated (PR #222)
- CDP-diacylglycerol (1-18:0, 2-16:1) + phosphatidylglycerol (1-16:0, 2-18:1) => 2 H+ + CMP + cardiolipin (1-18:0, 2-16:1, 3-16:0, 4-18:1) in the mitochondrial membrane. CL synthase (1-18:0, 2-16:1, 3-16:0, 4-18:1), mitochondrial membrane (EC 2.7.8.41), encoded by CRD1 [YDL142C]. PMID 22345606. model.S(1588,1256) curated (PR #222)
- CDP-diacylglycerol (1-18:0, 2-16:1) + phosphatidylglycerol (1-16:1, 2-18:1) => 2 H+ + CMP + cardiolipin (1-18:0, 2-16:1, 3-16:1, 4-18:1) in the mitochondrial membrane. CL synthase (1-18:0, 2-16:1, 3-16:1, 4-18:1), mitochondrial membrane (EC 2.7.8.41), encoded by CRD1 [YDL142C]. PMID 22345606. model.S(1588,1257) curated (PR #222)
- CDP-diacylglycerol (1-18:1, 2-16:1) + phosphatidylglycerol (1-16:0, 2-16:1) => 2 H+ + CMP + cardiolipin (1-18:1, 2-16:1, 3-16:0, 4-16:1) in the mitochondrial membrane. CL synthase (1-18:1, 2-16:1, 3-16:0, 4-16:1), mitochondrial membrane (EC 2.7.8.41), encoded by CRD1 [YDL142C]. PMID 22345606. model.S(1588,1258) curated (PR #222)
- CDP-diacylglycerol (1-18:1, 2-16:1) + phosphatidylglycerol (1-16:1, 2-16:1) => 2 H+ + CMP + cardiolipin (1-18:1, 2-16:1, 3-16:1, 4-16:1) in the mitochondrial membrane. CL synthase (1-18:1, 2-16:1, 3-16:1, 4-16:1), mitochondrial membrane (EC 2.7.8.41), encoded by CRD1 [YDL142C]. PMID 22345606. model.S(1588,1259) curated (PR #222)
- CDP-diacylglycerol (1-18:1, 2-16:1) + phosphatidylglycerol (1-18:0, 2-16:1) => 2 H+ + CMP + cardiolipin (1-18:1, 2-16:1, 3-18:0, 4-16:1) in the mitochondrial membrane. CL synthase (1-18:1, 2-16:1, 3-18:0, 4-16:1), mitochondrial membrane (EC 2.7.8.41), encoded by CRD1 [YDL142C]. PMID 22345606. model.S(1588,1260) curated (PR #222)
- CDP-diacylglycerol (1-18:1, 2-16:1) + phosphatidylglycerol (1-18:1, 2-16:1) => 2 H+ + CMP + cardiolipin (1-18:1, 2-16:1, 3-18:1, 4-16:1) in the mitochondrial membrane. CL synthase (1-18:1, 2-16:1, 3-18:1, 4-16:1), mitochondrial membrane (EC 2.7.8.41), encoded by CRD1 [YDL142C]. PMID 22345606. model.S(1588,1261) curated (PR #222)
- CDP-diacylglycerol (1-18:1, 2-16:1) + phosphatidylglycerol (1-16:0, 2-18:1) => 2 H+ + CMP + cardiolipin (1-18:1, 2-16:1, 3-16:0, 4-18:1) in the mitochondrial membrane. CL synthase (1-18:1, 2-16:1, 3-16:0, 4-18:1), mitochondrial membrane (EC 2.7.8.41), encoded by CRD1 [YDL142C]. PMID 22345606. model.S(1588,1262) curated (PR #222)
- CDP-diacylglycerol (1-18:1, 2-16:1) + phosphatidylglycerol (1-16:1, 2-18:1) => 2 H+ + CMP + cardiolipin (1-18:1, 2-16:1, 3-16:1, 4-18:1) in the mitochondrial membrane. CL synthase (1-18:1, 2-16:1, 3-16:1, 4-18:1), mitochondrial membrane (EC 2.7.8.41), encoded by CRD1 [YDL142C]. PMID 22345606. model.S(1588,1263) curated (PR #222)
- CDP-diacylglycerol (1-16:0, 2-18:1) + phosphatidylglycerol (1-16:0, 2-16:1) => 2 H+ + CMP + cardiolipin (1-16:0, 2-18:1, 3-16:0, 4-16:1) in the mitochondrial membrane. CL synthase (1-16:0, 2-18:1, 3-16:0, 4-16:1), mitochondrial membrane (EC 2.7.8.41), encoded by CRD1 [YDL142C]. PMID 22345606. model.S(1588,1264) curated (PR #222)
- CDP-diacylglycerol (1-16:0, 2-18:1) + phosphatidylglycerol (1-16:1, 2-16:1) => 2 H+ + CMP + cardiolipin (1-16:0, 2-18:1, 3-16:1, 4-16:1) in the mitochondrial membrane. CL synthase (1-16:0, 2-18:1, 3-16:1, 4-16:1), mitochondrial membrane (EC 2.7.8.41), encoded by CRD1 [YDL142C]. PMID 22345606. model.S(1588,1265) curated (PR #222)
- CDP-diacylglycerol (1-16:0, 2-18:1) + phosphatidylglycerol (1-18:0, 2-16:1) => 2 H+ + CMP + cardiolipin (1-16:0, 2-18:1, 3-18:0, 4-16:1) in the mitochondrial membrane. CL synthase (1-16:0, 2-18:1, 3-18:0, 4-16:1), mitochondrial membrane (EC 2.7.8.41), encoded by CRD1 [YDL142C]. PMID 22345606. model.S(1588,1266) curated (PR #222)
- CDP-diacylglycerol (1-16:0, 2-18:1) + phosphatidylglycerol (1-18:1, 2-16:1) => 2 H+ + CMP + cardiolipin (1-16:0, 2-18:1, 3-18:1, 4-16:1) in the mitochondrial membrane. CL synthase (1-16:0, 2-18:1, 3-18:1, 4-16:1), mitochondrial membrane (EC 2.7.8.41), encoded by CRD1 [YDL142C]. PMID 22345606. model.S(1588,1267) curated (PR #222)
- CDP-diacylglycerol (1-16:0, 2-18:1) + phosphatidylglycerol (1-16:0, 2-18:1) => 2 H+ + CMP + cardiolipin (1-16:0, 2-18:1, 3-16:0, 4-18:1) in the mitochondrial membrane. CL synthase (1-16:0, 2-18:1, 3-16:0, 4-18:1), mitochondrial membrane (EC 2.7.8.41), encoded by CRD1 [YDL142C]. PMID 22345606. model.S(1588,1268) curated (PR #222)
- CDP-diacylglycerol (1-16:0, 2-18:1) + phosphatidylglycerol (1-16:1, 2-18:1) => 2 H+ + CMP + cardiolipin (1-16:0, 2-18:1, 3-16:1, 4-18:1) in the mitochondrial membrane. CL synthase (1-16:0, 2-18:1, 3-16:1, 4-18:1), mitochondrial membrane (EC 2.7.8.41), encoded by CRD1 [YDL142C]. PMID 22345606. model.S(1588,1269) curated (PR #222)
- CDP-diacylglycerol (1-16:1, 2-18:1) + phosphatidylglycerol (1-16:0, 2-16:1) => 2 H+ + CMP + cardiolipin (1-16:1, 2-18:1, 3-16:0, 4-16:1) in the mitochondrial membrane. CL synthase (1-16:1, 2-18:1, 3-16:0, 4-16:1), mitochondrial membrane (EC 2.7.8.41), encoded by CRD1 [YDL142C]. PMID 22345606. model.S(1588,1270) curated (PR #222)
- CDP-diacylglycerol (1-16:1, 2-18:1) + phosphatidylglycerol (1-16:1, 2-16:1) => 2 H+ + CMP + cardiolipin (1-16:1, 2-18:1, 3-16:1, 4-16:1) in the mitochondrial membrane. CL synthase (1-16:1, 2-18:1, 3-16:1, 4-16:1), mitochondrial membrane (EC 2.7.8.41), encoded by CRD1 [YDL142C]. PMID 22345606. model.S(1588,1271) curated (PR #222)
- CDP-diacylglycerol (1-16:1, 2-18:1) + phosphatidylglycerol (1-18:0, 2-16:1) => 2 H+ + CMP + cardiolipin (1-16:1, 2-18:1, 3-18:0, 4-16:1) in the mitochondrial membrane. CL synthase (1-16:1, 2-18:1, 3-18:0, 4-16:1), mitochondrial membrane (EC 2.7.8.41), encoded by CRD1 [YDL142C]. PMID 22345606. model.S(1588,1272) curated (PR #222)
- CDP-diacylglycerol (1-16:1, 2-18:1) + phosphatidylglycerol (1-18:1, 2-16:1) => 2 H+ + CMP + cardiolipin (1-16:1, 2-18:1, 3-18:1, 4-16:1) in the mitochondrial membrane. CL synthase (1-16:1, 2-18:1, 3-18:1, 4-16:1), mitochondrial membrane (EC 2.7.8.41), encoded by CRD1 [YDL142C]. PMID 22345606. model.S(1588,1273) curated (PR #222)
- CDP-diacylglycerol (1-16:1, 2-18:1) + phosphatidylglycerol (1-16:0, 2-18:1) => 2 H+ + CMP + cardiolipin (1-16:1, 2-18:1, 3-16:0, 4-18:1) in the mitochondrial membrane. CL synthase (1-16:1, 2-18:1, 3-16:0, 4-18:1), mitochondrial membrane (EC 2.7.8.41), encoded by CRD1 [YDL142C]. PMID 22345606. model.S(1588,1274) curated (PR #222)
- CDP-diacylglycerol (1-16:1, 2-18:1) + phosphatidylglycerol (1-16:1, 2-18:1) => 2 H+ + CMP + cardiolipin (1-16:1, 2-18:1, 3-16:1, 4-18:1) in the mitochondrial membrane. CL synthase (1-16:1, 2-18:1, 3-16:1, 4-18:1), mitochondrial membrane (EC 2.7.8.41), encoded by CRD1 [YDL142C]. PMID 22345606. model.S(1588,1275) curated (PR #222)
- 1-acylglycerophosphocholine (16:0) + palmitoleoyl-CoA(4-) => phosphatidylcholine (1-16:0, 2-16:1) + CoA in the mitochondrial membrane. lysoPC acyltransferase (1-16:0, 2-16:1), mitochondrial membrane, no gene assigned.
- 1-acylglycerophosphocholine (16:0) + oleoyl-CoA => phosphatidylcholine (1-16:0, 2-18:1) + CoA in the mitochondrial membrane. lysoPC acyltransferase (1-16:0, 2-18:1), mitochondrial membrane, no gene assigned.
- 1-acylglycerophosphocholine (16:1) + palmitoleoyl-CoA(4-) => phosphatidylcholine (1-16:1, 2-16:1) + CoA in the mitochondrial membrane. lysoPC acyltransferase (1-16:1, 2-16:1), mitochondrial membrane, no gene assigned.
- 1-acylglycerophosphocholine (16:1) + oleoyl-CoA => phosphatidylcholine (1-16:1, 2-18:1) + CoA in the mitochondrial membrane. lysoPC acyltransferase (1-16:1, 2-18:1), mitochondrial membrane, no gene assigned.
- 1-acylglycerophosphocholine (18:0) + palmitoleoyl-CoA(4-) => phosphatidylcholine (1-18:0, 2-16:1) + CoA in the mitochondrial membrane. lysoPC acyltransferase (1-18:0, 2-16:1), mitochondrial membrane, no gene assigned.
- 1-acylglycerophosphocholine (18:0) + oleoyl-CoA => phosphatidylcholine (1-18:0, 2-18:1) + CoA in the mitochondrial membrane. lysoPC acyltransferase (1-18:0, 2-18:1), mitochondrial membrane, no gene assigned.
- 1-acylglycerophosphocholine (18:1) + palmitoleoyl-CoA(4-) => phosphatidylcholine (1-18:1, 2-16:1) + CoA in the mitochondrial membrane. lysoPC acyltransferase (1-18:1, 2-16:1), mitochondrial membrane, no gene assigned.
- 1-acylglycerophosphocholine (18:1) + oleoyl-CoA => phosphatidylcholine (1-18:1, 2-18:1) + CoA in the mitochondrial membrane. lysoPC acyltransferase (1-18:1, 2-18:1), mitochondrial membrane, no gene assigned.
- H2O + phosphatidylethanolamine (1-16:0, 2-16:1) => H+ + palmitoleate + 1-acylglycerophosphoethanolamine (16:0) in the cell envelope. PE phospholipase B (1-16:0, 2-16:1), cell envelope (EC 3.1.1.5), encoded by PLB2 [YMR006C] or PLB1 [YMR008C]. PMID 22345606.
- H2O + 1-acylglycerophosphoethanolamine (16:0) => H+ + palmitate + sn-glycero-3-phosphoethanolamine in the cell envelope. LPE phospholipase B (16:0), cell envelope (EC 3.1.1.5), encoded by PLB2 [YMR006C] or PLB1 [YMR008C]. PMID 22345606.
- H2O + phosphatidylethanolamine (1-16:1, 2-16:1) => H+ + palmitoleate + 1-acylglycerophosphoethanolamine (16:1) in the cell envelope. PE phospholipase B (1-16:1, 2-16:1), cell envelope (EC 3.1.1.5), encoded by PLB2 [YMR006C] or PLB1 [YMR008C]. PMID 22345606.
- H2O + 1-acylglycerophosphoethanolamine (16:1) => H+ + palmitoleate + sn-glycero-3-phosphoethanolamine in the cell envelope. LPE phospholipase B (16:1), cell envelope (EC 3.1.1.5), encoded by PLB2 [YMR006C] or PLB1 [YMR008C]. PMID 22345606.
- H2O + phosphatidylethanolamine (1-18:0, 2-16:1) => H+ + palmitoleate + 1-acylglycerophosphoethanolamine (18:0) in the cell envelope. PE phospholipase B (1-18:0, 2-16:1), cell envelope (EC 3.1.1.5), encoded by PLB2 [YMR006C] or PLB1 [YMR008C]. PMID 22345606.
- H2O + 1-acylglycerophosphoethanolamine (18:0) => H+ + stearate + sn-glycero-3-phosphoethanolamine in the cell envelope. LPE phospholipase B (18:0), cell envelope (EC 3.1.1.5), encoded by PLB2 [YMR006C] or PLB1 [YMR008C]. PMID 22345606.
- H2O + phosphatidylethanolamine (1-18:1, 2-16:1) => H+ + palmitoleate + 1-acylglycerophosphoethanolamine (18:1) in the cell envelope. PE phospholipase B (1-18:1, 2-16:1), cell envelope (EC 3.1.1.5), encoded by PLB2 [YMR006C] or PLB1 [YMR008C]. PMID 22345606.
- H2O + 1-acylglycerophosphoethanolamine (18:1) => H+ + oleate + sn-glycero-3-phosphoethanolamine in the cell envelope. LPE phospholipase B (18:1), cell envelope (EC 3.1.1.5), encoded by PLB2 [YMR006C] or PLB1 [YMR008C]. PMID 22345606.
- H2O + phosphatidylethanolamine (1-16:0, 2-18:1) => H+ + oleate + 1-acylglycerophosphoethanolamine (16:0) in the cell envelope. PE phospholipase B (1-16:0, 2-18:1), cell envelope (EC 3.1.1.5), encoded by PLB2 [YMR006C] or PLB1 [YMR008C]. PMID 22345606.
- H2O + phosphatidylethanolamine (1-16:1, 2-18:1) => H+ + oleate + 1-acylglycerophosphoethanolamine (16:1) in the cell envelope. PE phospholipase B (1-16:1, 2-18:1), cell envelope (EC 3.1.1.5), encoded by PLB2 [YMR006C] or PLB1 [YMR008C]. PMID 22345606.
- H2O + phosphatidylethanolamine (1-18:0, 2-18:1) => H+ + oleate + 1-acylglycerophosphoethanolamine (18:0) in the cell envelope. PE phospholipase B (1-18:0, 2-18:1), cell envelope (EC 3.1.1.5), encoded by PLB2 [YMR006C] or PLB1 [YMR008C]. PMID 22345606.
- H2O + phosphatidylethanolamine (1-18:1, 2-18:1) => H+ + oleate + 1-acylglycerophosphoethanolamine (18:1) in the cell envelope. PE phospholipase B (1-18:1, 2-18:1), cell envelope (EC 3.1.1.5), encoded by PLB2 [YMR006C] or PLB1 [YMR008C]. PMID 22345606.
- H2O + phosphatidyl-L-serine (1-16:0, 2-16:1) => H+ + palmitoleate + 1-acylglycerophosphoserine (16:0) in the cell envelope. PS phospholipase B (1-16:0, 2-16:1), cell envelope (EC 3.1.1.5), encoded by PLB2 [YMR006C] or PLB3 [YOL011W]. PMID 22345606.
- H2O + 1-acylglycerophosphoserine (16:0) => H+ + palmitate + sn-glycero-3-phosphoserine in the cell envelope. LPS phospholipase B (16:0), cell envelope (EC 3.1.1.5), encoded by PLB2 [YMR006C] or PLB3 [YOL011W]. PMID 22345606.
- H2O + phosphatidyl-L-serine (1-16:1, 2-16:1) => H+ + palmitoleate + 1-acylglycerophosphoserine (16:1) in the cell envelope. PS phospholipase B (1-16:1, 2-16:1), cell envelope (EC 3.1.1.5), encoded by PLB2 [YMR006C] or PLB3 [YOL011W]. PMID 22345606.
- H2O + 1-acylglycerophosphoserine (16:1) => H+ + palmitoleate + sn-glycero-3-phosphoserine in the cell envelope. LPS phospholipase B (16:1), cell envelope (EC 3.1.1.5), encoded by PLB2 [YMR006C] or PLB3 [YOL011W]. PMID 22345606.
- H2O + phosphatidyl-L-serine (1-18:0, 2-16:1) => H+ + palmitoleate + 1-acylglycerophosphoserine (18:0) in the cell envelope. PS phospholipase B (1-18:0, 2-16:1), cell envelope (EC 3.1.1.5), encoded by PLB2 [YMR006C] or PLB3 [YOL011W]. PMID 22345606.
- H2O + 1-acylglycerophosphoserine (18:0) => H+ + stearate + sn-glycero-3-phosphoserine in the cell envelope. LPS phospholipase B (18:0), cell envelope (EC 3.1.1.5), encoded by PLB2 [YMR006C] or PLB3 [YOL011W]. PMID 22345606.
- H2O + phosphatidyl-L-serine (1-18:1, 2-16:1) => H+ + palmitoleate + 1-acylglycerophosphoserine (18:1) in the cell envelope. PS phospholipase B (1-18:1, 2-16:1), cell envelope (EC 3.1.1.5), encoded by PLB2 [YMR006C] or PLB3 [YOL011W]. PMID 22345606.
- H2O + 1-acylglycerophosphoserine (18:1) => H+ + oleate + sn-glycero-3-phosphoserine in the cell envelope. LPS phospholipase B (18:1), cell envelope (EC 3.1.1.5), encoded by PLB2 [YMR006C] or PLB3 [YOL011W]. PMID 22345606.
- H2O + phosphatidyl-L-serine (1-16:0, 2-18:1) => H+ + oleate + 1-acylglycerophosphoserine (16:0) in the cell envelope. PS phospholipase B (1-16:0, 2-18:1), cell envelope (EC 3.1.1.5), encoded by PLB2 [YMR006C] or PLB3 [YOL011W]. PMID 22345606.
- H2O + phosphatidyl-L-serine (1-16:1, 2-18:1) => H+ + oleate + 1-acylglycerophosphoserine (16:1) in the cell envelope. PS phospholipase B (1-16:1, 2-18:1), cell envelope (EC 3.1.1.5), encoded by PLB2 [YMR006C] or PLB3 [YOL011W]. PMID 22345606.
- H2O + phosphatidyl-L-serine (1-18:0, 2-18:1) => H+ + oleate + 1-acylglycerophosphoserine (18:0) in the cell envelope. PS phospholipase B (1-18:0, 2-18:1), cell envelope (EC 3.1.1.5), encoded by PLB2 [YMR006C] or PLB3 [YOL011W]. PMID 22345606.
- H2O + phosphatidyl-L-serine (1-18:1, 2-18:1) => H+ + oleate + 1-acylglycerophosphoserine (18:1) in the cell envelope. PS phospholipase B (1-18:1, 2-18:1), cell envelope (EC 3.1.1.5), encoded by PLB2 [YMR006C] or PLB3 [YOL011W]. PMID 22345606.

Genes: GPD1, GPD2, CDS1, CHO1, PSD1, CHO2, OPI3, DGK1, CRD1, PLB2, PLB1, PLB3